Reactions with no subsystem in an organism or community that the file does not name
Subsystem of E. coli iJR904 (bioasp/meneco-pp), a genome-scale metabolic model of an organism or community that the file does not name. It holds 8 reactions.

reaction | equation | compartment | EC | gene rule | PMID
DSBCGT: DsbC:glutathione thiotransferase | Protein disulfide isomerase II (oxidized) + 2 Reduced glutathione -> Oxidized glutathione + Protein disulfide isomerase II (reduced) | periplasm | - | - | -
DSBDR: DsbD reductase | Fused thiol:disulfide interchange protein (oxidized) + Reduced thioredoxin -> Fused thiol:disulfide interchange protein (reduced) + Oxidized thioredoxin | cytosol | - | - | -
DSBGGT: DsbG:glutathione thiotransferase | Periplasmic disulfide isomerase/thiol-disulphide oxidase (oxidized) + 2 Reduced glutathione -> Oxidized glutathione + Periplasmic disulfide isomerase/thiol-disulphide oxidase (reduced) | periplasm | - | - | -
GRXR: Glutaredoxin reductase | Glutaredoxin (oxidized) + 2 Reduced glutathione -> Glutaredoxin (reduced) + Oxidized glutathione | cytosol | 1.8.4.2 | - | -
L-LACD2 | lac-L + Ubiquinone-8 -> Pyruvate + Ubiquinol-8 | cytosol | - | - | -
L-LACD3 | lac-L + Menaquinone 8 -> Pyruvate + Menaquinol 8 | cytosol | - | - | -
PPTHpp: Phosphonate hydrogenase (periplasm) | H2O + Phosphonate -> Hydrogen + Phosphate | periplasm | - | - | -
SPODMpp: Superoxide dismutase | 2 H+ + 2 Superoxide anion -> Hydrogen peroxide + O2 | periplasm | 1.15.1.1 | - | -